One subsystem of AGORA2 Escherichia coli DEC6E, a genome-scale metabolic model of Escherichia coli DEC6E, version 2.01: 35 reactions and 39 genes.

reaction | equation | compartment | EC | gene rule | PMID
3-hydroxycinnamate hydroxylase | 3-hydroxycinnamic acid + H+ + NADH + O2 -> 2,3-dihydroxicinnamic acid + H2O + NAD+ | cytosol | 1.14.13.- | BB92_RS21345 | -
2,3-dihydroxycinnamate 1,2-dioxygenase | 2,3-dihydroxicinnamic acid + O2 -> H+ + 2-hydroxy-6-ketononatrienedioate | cytosol | 1.13.11.16 | BB92_RS21340 | -
2-hydroxy-6-ketononotrienedioate hydrolase | H2O + 2-hydroxy-6-ketononatrienedioate -> Fumarate + H+ + 2-Oxopent-4-enoate | cytosol | 3.7.1.14 | BB92_RS21335 | -
2-oxopent-4-enoate hydratase | H2O + 2-Oxopent-4-enoate -> 4-Hydroxy-2-oxopentanoate | cytosol | 4.2.1.80 | WP_000160710.1 or BB92_RS21330 | -
4-hydroxy-2-oxopentanoate aldolase | 4-Hydroxy-2-oxopentanoate -> Acetaldehyde + Pyruvate | cytosol | 4.1.3.39 | (WP_001013499.1 or BB92_RS21320) or (BB92_RS21320 or WP_001013499.1) | -
3-(3-hydroxy-phenyl)propionate hydroxylase | 3-(3-hydroxy-phenyl)propionate + H+ + NADH + O2 -> 3-(2,3-Dihydroxyphenyl)propanoate + H2O + NAD+ | cytosol | 1.14.13.- | BB92_RS21345 | -
2,3-dihydroxypheylpropionate 1,2-dioxygenase | 3-(2,3-Dihydroxyphenyl)propanoate + O2 -> H+ + 2-Hydroxy-6-oxonona-2,4-diene-1,9-dioate | cytosol | 1.13.11.16 | BB92_RS21340 | -
2-hydroxy-6-ketonona-2,4-dienedioic acid hydrolase | H2O + 2-Hydroxy-6-oxonona-2,4-diene-1,9-dioate -> H+ + 2-Oxopent-4-enoate + Succinate | cytosol | 3.7.1.- | BB92_RS21335 | -
Cinnamate dioxygenase | trans-Cinnamate + H+ + NADH + O2 -> cis-3-(3-carboxyethenyl)-3,5-cyclohexadiene-1,2-diol + NAD+ | cytosol | 1.14.12.19, 1.14.12.- | BB92_RS09715 or BB92_RS09710 | -
2,3-dihydroxycinnamate dehydrogenase | cis-3-(3-carboxyethenyl)-3,5-cyclohexadiene-1,2-diol + NAD+ -> 2,3-dihydroxicinnamic acid + H+ + NADH | cytosol | 1.3.1.87 | BB92_RS09700 | -
3-deoxy-D-arabino-heptulosonate 7-phosphate synthetase | D-Erythrose 4-phosphate + H2O + Phosphoenolpyruvate -> 2-Dehydro-3-deoxy-D-arabino-heptonate 7-phosphate + phosphate | cytosol | 4.1.2.15 | unknown gene and (BB92_RS19610 or BB92_RS03665 or BB92_RS13930) and unknown gene | -
3-dehydroquinate synthase | 2-Dehydro-3-deoxy-D-arabino-heptonate 7-phosphate -> 3-Dehydroquinate + phosphate | cytosol | 4.2.3.4 | BB92_RS05685 or WP_000439848.1 | -
3-dehydroquinate dehydratase, irreversible | 3-Dehydroquinate -> 3-Dehydroshikimate + H2O | cytosol | 4.2.1.10 | BB92_RS13995 | -
shikimate dehydrogenase | 3-Dehydroshikimate + H+ + NADPH <-> NADP+ + Shikimate | cytosol | 1.1.1.25 | BB92_RS06205 or BB92_RS14000 or WP_000451243.1 or WP_000383469.1 | -
shikimate:NAD+ 3-oxidoreductase | NAD+ + Shikimate <-> 3-Dehydroshikimate + H+ + NADH | cytosol | - | WP_000383469.1 | -
shikimate kinase | ATP + Shikimate -> ADP + H+ + Shikimate 5-phosphate | cytosol | 2.7.1.71 | 868164.3.3875_1.peg | -
3-phosphoshikimate 1-carboxyvinyltransferase | Phosphoenolpyruvate + Shikimate 5-phosphate <-> 5-O-(1-Carboxyvinyl)-3-phosphoshikimate + phosphate | cytosol | 2.5.1.19 | 868164.3.903_6.peg | -
chorismate synthase | 5-O-(1-Carboxyvinyl)-3-phosphoshikimate -> chorismate + phosphate | cytosol | 4.2.3.5 | 868164.3.2768.peg | -
chorismate mutase | chorismate -> Prephenate | cytosol | 5.4.99.5 | 868164.3.424_10.peg or 868164.3.4320_10_23.peg or 868164.3.4321_10_13.peg | -
L-arogenate aminotransferase | L-Arogenate + 2-Oxoglutarate <-> L-glutamate + Prephenate | cytosol | - | WP_001301395.1 or BB92_RS07205 | -
3,4-Dihydroxy-L-phenylalanine:2-oxoglutarate aminotransferase | 2 L-dopa + 2 2-Oxoglutarate <-> 2 3-(4-hydroxyphenyl)pyruvate + 2 L-glutamate + O2 | cytosol | - | WP_000057139.1 | -
Phenylalanine Transaminase | 2-Oxoglutarate + L-phenylalanine <-> L-glutamate + keto-phenylpyruvate | cytosol | 2.6.1.1, 2.6.1.42, 2.6.1.5, 2.6.1.57, 2.6.1.58, 2.6.1.9 | 868164.3.2445_20.peg or 868164.3.4622_16.peg or 868164.3.4786_21.peg or 868164.3.923_21.peg | -
Phenylpyruvate:Oxygen Oxidoreductase (Hydroxylating, Decarboxylating) | O2 + keto-phenylpyruvate -> 2-Hydroxyphenylacetate + CO2 | cytosol | 1.13.11.27 | BB92_RS00770 or BB92_RS00770 | -
L-arogenate:2-oxoglutarate aminotransferase | L-Arogenate + Oxaloacetate <-> L-aspartate + Prephenate | cytosol | 2.6.1.57 | 868164.3.2445_20.peg or 868164.3.4622_16.peg or 868164.3.4786_21.peg or 868164.3.923_21.peg | -
prephenate dehydratase | H+ + Prephenate -> CO2 + H2O + keto-phenylpyruvate | cytosol | 4.2.1.51 | 868164.3.4321_10_13.peg | -
L-quinate:NADP+ 3-oxidoreductase | NADP+ + Quinate <-> 3-Dehydroquinate + H+ + NADPH | cytosol | - | WP_000383469.1 | -
Quinate:NAD+ 5-oxidoreductase | NAD+ + Quinate <-> 3-Dehydroquinate + H+ + NADH | cytosol | - | WP_000383469.1 | -
Melilotate 3-monooxygenase | H+ + Melilotate + NADH + O2 -> 3-(2,3-Dihydroxyphenyl)propanoate + H2O + NAD+ | cytosol | 1.14.13.4 | BB92_RS21345 | -
L-Phenylalanine Carboxy-Lyase | H+ + L-phenylalanine -> CO2 + 2-phenylethanamine | cytosol | 4.1.1.28, 4.1.1.53 | BB92_RS02645 or WP_001005586.1 | -
Phenylpropanoate Dioxygenase | H+ + NADH + O2 + Phenylpropanoate -> cis-3-(3-carboxyethyl)-3,5-cyclohexadiene-1,2-diol + NAD+ | cytosol | 1.14.12.19 | BB92_RS09715 or BB92_RS09710 or (BB92_RS09705 and BB92_RS09695) | -
2,3-dihydroxyphenylpropionate dehydrogenase | cis-3-(3-carboxyethyl)-3,5-cyclohexadiene-1,2-diol + NAD+ -> 3-(2,3-Dihydroxyphenyl)propanoate + H+ + NADH | cytosol | 1.3.1.87 | BB92_RS09700 | -
Phenylacetaldehyde:NAD+ Oxidoreductase Phenylalanine Metabolism Styrene Degradation | H2O + NAD+ + phenylacetaldehyde -> 2 H+ + NADH + phenylacetate | cytosol | 1.2.1.5 | BB92_RS15900 | -
Phenylacetate Coenzyme A Ligase | ATP + CoA + phenylacetate -> AMP + phenylacetyl-CoA(4-) + Diphosphate | cytosol | 6.2.1.30 | - | -
predicted multicomponent oxygenase/reductase subunit for phenylacetic acid degradation | H2O + O2 + phenylacetyl-CoA(4-) -> cis-dihydrodiol derivative of phenylacetyl-CoA | cytosol | 1.14.13.149 | - | -
Beta-ketoadipyl-CoA thiolase | CoA + cis-dihydrodiol derivative of phenylacetyl-CoA + H2O -> Acetyl-CoA + 3-hydroxyadipyl-CoA | cytosol | 2.3.1.16 | - | -

Subsystem: Phenylalanine metabolism